Frigoribacterium sp. Leaf164 (dtriadis/ModelSEEDpy): Fructose and mannose metabolism
Organism: Frigoribacterium sp. Leaf164
14 reactions and 13 genes.
The model file names no subsystems; reactions are grouped by the subsystem or pathway that their identifiers have in BiGG, VMH, KEGG or MetaCyc, so a group may be only a fragment of its pathway.

1. ATP:D-fructose-1-phosphate 6-phosphotransferase, EC 2.7.1.56
   ATP + D-fructose-1-phosphate => ADP + H+ + D-fructose-1,6-bisphosphate  (cytosol)
   Genes: ASF82_RS01515

2. D-Fructose 1-phosphate D-glyceraldehyde-3-phosphate-lyase, EC 4.1.2.13
   D-fructose-1-phosphate <=> Glycerone-phosphate + D-Glyceraldehyde  (cytosol)
   Genes: ASF82_RS09970

3. L-Rhamnulose-1-phosphate lactaldehyde-lyase, EC 4.1.2.19
   L-Rhamnulose 1-phosphate <=> Glycerone-phosphate + L-Lactaldehyde  (cytosol)
   Genes: ASF82_RS05500 or ASF82_RS05500

4. D-Glucitol:NAD+ 2-oxidoreductase, EC 1.1.1.124, 1.1.1.138, 1.1.1.14
   NAD + Sorbitol <=> NADH + H+ + D-Fructose  (cytosol)
   Genes: ASF82_RS05390

5. D-Mannitol:NAD+ 2-oxidoreductase, EC 1.1.1.11, 1.1.1.124, 1.1.1.138
   NAD + D-Mannitol <=> NADH + H+ + D-Fructose  (cytosol)
   Genes: ASF82_RS05420

6. L-Rhamnose ketol-isomerase, EC 5.3.1.14
   L-Rhamnose <=> L-Rhamnulose  (cytosol)
   Genes: ASF82_RS05495

7. ATP:L-rhamnulose 1-phosphotransferase, EC 2.7.1.5
   ATP + L-Rhamnulose => ADP + H+ + L-Rhamnulose 1-phosphate  (cytosol)
   Genes: ASF82_RS05505

8. L-Rhamnose ketol-isomerase, EC 5.3.1.14
   beta-L-Rhamnose <=> L-Rhamnulose  (cytosol)
   Genes: ASF82_RS05495

9. L-Rhamnose ketol-isomerase, EC 5.3.1.14
   alpha-L-Rhamnose <=> L-Rhamnulose  (cytosol)
   Genes: ASF82_RS05495

10. D-Mannose 6-phosphate 1,6-phosphomutase, EC 5.4.2.8
   D-mannose-6-phosphate <=> D-Mannose1-phosphate  (cytosol)
   Genes: ASF82_RS03190 or ASF82_RS03440

11. GTP:alpha-D-mannose-1-phosphate guanylyltransferase, EC 2.7.7.13
   GTP + D-Mannose1-phosphate => PPi + GDP-mannose  (cytosol)
   Genes: ASF82_RS03140

12. GDP-mannose 4,6-hydro-lyase (GDP-4-dehydro-6-deoxy-D-mannose-forming), EC 4.2.1.47
   GDP-mannose => H2O + GDP-4-dehydro-D-rhamnose  (cytosol)
   Genes: ASF82_RS04060 or ASF82_RS04065

13. GDP-mannose mannophosphohydrolase, EC 3.6.1.-, 3.6.1.21
   H2O + GDP-mannose <=> 2 H+ + GMP + D-Mannose1-phosphate  (cytosol)
   Genes: ASF82_RS13120

14. GDP:D-mannose-1-phosphate guanylyltransferase, EC 2.7.7.22
   GDP + D-Mannose1-phosphate => Phosphate + GDP-mannose  (cytosol)
   Genes: ASF82_RS03140

Genes: ASF82_RS04060, ASF82_RS04065, ASF82_RS03140, ASF82_RS01515, ASF82_RS05505, ASF82_RS13120, ASF82_RS09970, ASF82_RS05390, ASF82_RS05420, ASF82_RS05495, ASF82_RS05500, ASF82_RS03190, ASF82_RS03440